One subsystem of Gut microbiome atlas model msp_0373, a genome-scale metabolic model of [Clostridium] sp. 2789STDY5608884 (metagenomic species pangenome msp_0373): 16 reactions.
The model file names no subsystems; reactions are grouped by the subsystem or pathway that their identifiers have in BiGG, VMH, KEGG or MetaCyc, so a group may be only a fragment of its pathway.

- 2 NAD + CoA + Mevalonic acid <=> 2 NADH + 2 H+ + HMG-CoA in the cytosol. (R)-Mevalonate:NAD+ oxidoreductase (CoA-acetylating) (EC 1.1.1.88), no gene assigned.
- ATP + 5-phosphomevalonate <=> ADP + 5-diphosphomevalonate in the cytosol. ATP:(R)-5-phosphomevalonate phosphotransferase (EC 2.7.4.2), no gene assigned.
- ATP + 5-diphosphomevalonate => ADP + Phosphate + CO2 + Isopentenyldiphosphate in the cytosol. ATP:(R)-5-diphosphomevalonate carboxy-lyase (dehydrating) (EC 4.1.1.33), no gene assigned.
- Isopentenyldiphosphate <=> DMAPP in the cytosol. Isopentenyl-diphosphate delta3-delta2-isomerase (EC 5.3.3.2), no gene assigned.
- Isopentenyldiphosphate + DMAPP => PPi + Geranyldiphosphate in the cytosol. Dimethylallyl-diphosphate:isopentenyl-diphosphate (EC 2.5.1.1, 2.5.1.10, 2.5.1.29), no gene assigned.
- Isopentenyldiphosphate + Geranyldiphosphate => PPi + Farnesyldiphosphate in the cytosol. Geranyl-diphosphate:isopentenyl-diphosphate geranyltrans-transferase (EC 2.5.1.1, 2.5.1.10, 2.5.1.29), no gene assigned.
- Isopentenyldiphosphate + Farnesyldiphosphate => PPi + Geranylgeranyl diphosphate in the cytosol. trans,trans-Farnesyl-diphosphate:isopentenyl-diphosphate (EC 2.5.1.29), no gene assigned.
- 3 Isopentenyldiphosphate + Farnesyldiphosphate => 3 PPi + all-trans-Hexaprenyl diphosphate in the cytosol. Hexaprenyl-pyrophosphate-synthase (EC 2.5.1.83), no gene assigned.
- 7 Isopentenyldiphosphate + trans,trans,cis-Geranylgeranyl diphosphate => 7 PPi + Bactoprenyl diphosphate in the cytosol. di-trans,poly-cis-Decaprenyl-diphosphate:isopentenyl-diphosphate (EC 2.5.1.31), no gene assigned.
- CTP + 2-C-methyl-D-erythritol4-phosphate <=> PPi + 4--cytidine5-diphospho-2-C-methyl-D-erythritol in the cytosol. CTP: 2-C-Methyl-D-erythritol 4-phosphate cytidylyltransferase (EC 2.7.7.60), no gene assigned.
- ATP + 4--cytidine5-diphospho-2-C-methyl-D-erythritol <=> ADP + 2-phospho-4--cytidine5-diphospho-2-C-methyl-D-erythritol in the cytosol. ATP: 4-(Cytidine 5'-diphospho)-2-C-methyl-D-erythritol (EC 2.7.1.148), no gene assigned.
- CMP + 2-C-methyl-D-erythritol2-4-cyclodiphosphate => 2-phospho-4--cytidine5-diphospho-2-C-methyl-D-erythritol in the cytosol. 2-Phospho-4-(cytidine 5'-diphospho)-2-C-methyl-D-erythritol (EC 4.6.1.12), no gene assigned.
- NADP + 2-C-methyl-D-erythritol4-phosphate <=> NADPH + H+ + 1-deoxy-D-xylulose5-phosphate in the cytosol. 1-Deoxy-D-xylulose-5-phosphate isomeroreductase (EC 1.1.1.267), no gene assigned.
- 2-C-methyl-D-erythritol2-4-cyclodiphosphate + 2 Reducedferredoxin <=> H2O + 1-Hydroxy-2-methyl-2-butenyl 4-diphosphate + 2 Oxidizedferredoxin in the cytosol. (E)-4-hydroxy-3-methylbut-2-en-1-yl-diphosphate:oxidized ferredoxinoxidoreductase (hydrating) (EC 1.17.7.1), no gene assigned.
- NADPH + H+ + 1-Hydroxy-2-methyl-2-butenyl 4-diphosphate => H2O + NADP + Isopentenyldiphosphate in the cytosol. isopentenyl-diphosphate:NAD(P)+ oxidoreductase (EC 1.17.1.2), no gene assigned.
- NADH + H+ + 1-Hydroxy-2-methyl-2-butenyl 4-diphosphate => H2O + NAD + DMAPP in the cytosol. 1-hydroxy-2-methyl-2-(E)-butenyl 4-diphosphate reductase (dmpp) (EC 1.17.1.2), no gene assigned.

Subsystem: Terpenoid backbone biosynthesis